Biosynthesis of nucleotide sugars - Klebsiella pneumoniae subsp. pneumoniae KPNIH32
KEGG pathway kpg01250
Organism: Klebsiella pneumoniae subsp. pneumoniae KPNIH32 (Prokaryotes > Bacteria > Enterobacteria > Klebsiella)
Projected from a reference pathway through KEGG orthologs, so not all of it need apply to this organism.
Class: Pathway map

UDP-MurNAc biosynthesis, Fru-6P => UDP-MurNAc (module M00995, complete in this genome)
1) D-Fructose 6-phosphate => D-Glucosamine 6-phosphate. L-Glutamine + D-Fructose 6-phosphate <=> L-Glutamate + D-Glucosamine 6-phosphate (R00768, EC 2.6.1.16). Catalysed by glutamine---fructose-6-phosphate transaminase (isomerizing): KPNIH32_27570.
2) D-Glucosamine 6-phosphate => alpha-D-Glucosamine 1-phosphate. alpha-D-Glucosamine 1-phosphate <=> D-Glucosamine 6-phosphate (R02060, EC 5.4.2.10). Catalysed by phosphoglucosamine mutase: glmM (KPNIH32_24680).
3) alpha-D-Glucosamine 1-phosphate => N-Acetyl-alpha-D-glucosamine 1-phosphate. Acetyl-CoA + alpha-D-Glucosamine 1-phosphate <=> CoA + N-Acetyl-alpha-D-glucosamine 1-phosphate (R05332, EC 2.3.1.157). Catalysed by bifunctional UDP-N-acetylglucosamine pyrophosphorylase / glucosamine-1-phosphate N-acetyltransferase: glmU (KPNIH32_27575).
4) N-Acetyl-alpha-D-glucosamine 1-phosphate => UDP-N-acetyl-alpha-D-glucosamine. UTP + N-Acetyl-alpha-D-glucosamine 1-phosphate <=> Diphosphate + UDP-N-acetyl-alpha-D-glucosamine (R00416, EC 2.7.7.23). Catalysed by bifunctional UDP-N-acetylglucosamine pyrophosphorylase / glucosamine-1-phosphate N-acetyltransferase: glmU.
5) UDP-N-acetyl-alpha-D-glucosamine => UDP-N-acetyl-3-(1-carboxyvinyl)-D-glucosamine. Phosphoenolpyruvate + UDP-N-acetyl-alpha-D-glucosamine <=> UDP-N-acetyl-3-(1-carboxyvinyl)-D-glucosamine + Orthophosphate (R00660, EC 2.5.1.7). Catalysed by UDP-N-acetylglucosamine 1-carboxyvinyltransferase: KPNIH32_24745.
6) UDP-N-acetyl-3-(1-carboxyvinyl)-D-glucosamine => UDP-N-acetylmuramate. UDP-N-acetylmuramate + NAD+ <=> UDP-N-acetyl-3-(1-carboxyvinyl)-D-glucosamine + NADH + H+ (R03191, EC 1.3.1.98). Catalysed by UDP-N-acetylmuramate dehydrogenase: murB (KPNIH32_01065). Alternatively: UDP-N-acetylmuramate + NADP+ <=> UDP-N-acetyl-3-(1-carboxyvinyl)-D-glucosamine + NADPH + H+ (R03192, EC 1.3.1.98). Catalysed by UDP-N-acetylmuramate dehydrogenase: murB.

ADP-LDmanHep biosynthesis, sedoheptulose-7P => ADP-LDmanHep (module M00064, complete in this genome)
1) Sedoheptulose 7-phosphate <=> D-glycero-beta-D-manno-Heptose 7-phosphate (R05645, EC 5.3.1.28). Catalysed by D-sedoheptulose 7-phosphate isomerase: gmhA (KPNIH32_05085).
2) D-glycero-beta-D-manno-Heptose 7-phosphate => D-glycero-beta-D-manno-Heptose 1,7-bisphosphate. ATP + D-glycero-beta-D-manno-Heptose 7-phosphate <=> ADP + D-glycero-beta-D-manno-Heptose 1,7-bisphosphate (R05646, EC 2.7.1.167). Catalysed by D-beta-D-heptose 7-phosphate kinase / D-beta-D-heptose 1-phosphate adenosyltransferase: KPNIH32_23945.
3) D-glycero-beta-D-manno-Heptose 1,7-bisphosphate => D-glycero-beta-D-manno-Heptose 1-phosphate. D-glycero-beta-D-manno-Heptose 1,7-bisphosphate + H2O <=> D-glycero-beta-D-manno-Heptose 1-phosphate + Orthophosphate (R05647, EC 3.1.3.82). Catalysed by D-glycero-D-manno-heptose 1,7-bisphosphate phosphatase: KPNIH32_04975.
4) D-glycero-beta-D-manno-Heptose 1-phosphate => ADP-D-glycero-beta-D-manno-heptose. ATP + D-glycero-beta-D-manno-Heptose 1-phosphate <=> Diphosphate + ADP-D-glycero-beta-D-manno-heptose (R05644, EC 2.7.7.70). Catalysed by D-beta-D-heptose 7-phosphate kinase / D-beta-D-heptose 1-phosphate adenosyltransferase: KPNIH32_23945.
5) ADP-D-glycero-beta-D-manno-heptose <=> ADP-L-glycero-beta-D-manno-heptose (R05176, EC 5.1.3.20). Catalysed by ADP-L-glycero-D-manno-heptose 6-epimerase: rfaD (KPNIH32_26700).

CMP-KDO biosynthesis, ribulose-5P => CMP-KDO (module M00063, complete in this genome)
1) D-Ribulose 5-phosphate => D-Arabinose 5-phosphate. D-Arabinose 5-phosphate <=> D-Ribulose 5-phosphate (R01530, EC 5.3.1.13). Catalysed by arabinose-5-phosphate isomerase: KPNIH32_24785.
2) D-Arabinose 5-phosphate => 3-Deoxy-D-manno-octulosonate 8-phosphate. 3-Deoxy-D-manno-octulosonate 8-phosphate + Orthophosphate <=> Phosphoenolpyruvate + D-Arabinose 5-phosphate + H2O (R03254, EC 2.5.1.55). Catalysed by 2-dehydro-3-deoxyphosphooctonate aldolase (KDO 8-P synthase): KPNIH32_16305.
3) 3-Deoxy-D-manno-octulosonate 8-phosphate => 3-Deoxy-D-manno-octulosonate. 3-Deoxy-D-manno-octulosonate 8-phosphate + H2O <=> 3-Deoxy-D-manno-octulosonate + Orthophosphate (R03350, EC 3.1.3.45). Catalysed by 3-deoxy-D-manno-octulosonate 8-phosphate phosphatase (KDO 8-P phosphatase): KPNIH32_24790.
4) 3-Deoxy-D-manno-octulosonate => CMP-3-deoxy-D-manno-octulosonate. CTP + 3-Deoxy-D-manno-octulosonate <=> Diphosphate + CMP-3-deoxy-D-manno-octulosonate (R03351, EC 2.7.7.38). Catalysed by 3-deoxy-manno-octulosonate cytidylyltransferase (CMP-KDO synthetase): KPNIH32_09500.

Und-P-alpha-L-Ara4N biosynthesis, UDP-Glc => UDP-L-Ara4FN => Und-P-alpha-L-Ara4N (module M00761, complete in this genome)
1) UDP-glucose => UDP-glucuronate. UDP-glucose + H2O + 2 NAD+ <=> UDP-glucuronate + 2 NADH + 2 H+ (R00286, EC 1.1.1.22). Catalysed by UDPglucose 6-dehydrogenase: KPNIH32_18325.
2) UDP-glucuronate => UDP-L-Ara4O. UDP-glucuronate + NAD+ <=> UDP-L-Ara4O + CO2 + NADH + H+ (R07658, EC 1.1.1.305). Catalysed by UDP-4-amino-4-deoxy-L-arabinose formyltransferase / UDP-glucuronic acid dehydrogenase (UDP-4-keto-hexauronic acid decarboxylating): KPNIH32_26080.
3) UDP-L-Ara4O => UDP-L-Ara4N. UDP-L-Ara4O + L-Glutamate <=> UDP-L-Ara4N + 2-Oxoglutarate (R07659, EC 2.6.1.87). Catalysed by UDP-4-amino-4-deoxy-L-arabinose-oxoglutarate aminotransferase: KPNIH32_26090.
4) UDP-L-Ara4N => UDP-L-Ara4FN. 10-Formyltetrahydrofolate + UDP-L-Ara4N <=> Tetrahydrofolate + UDP-L-Ara4FN (R07660, EC 2.1.2.13). Catalysed by UDP-4-amino-4-deoxy-L-arabinose formyltransferase / UDP-glucuronic acid dehydrogenase (UDP-4-keto-hexauronic acid decarboxylating): KPNIH32_26080.
5) UDP-L-Ara4FN => Undecaprenyl phosphate alpha-L-Ara4FN. UDP-L-Ara4FN + di-trans,poly-cis-Undecaprenyl phosphate <=> Undecaprenyl phosphate alpha-L-Ara4FN + UDP (R07661, EC 2.4.2.53). Catalysed by undecaprenyl-phosphate 4-deoxy-4-formamido-L-arabinose transferase: KPNIH32_26085.
6) Undecaprenyl phosphate alpha-L-Ara4FN => Undecaprenyl phosphate alpha-L-Ara4N. Undecaprenyl phosphate alpha-L-Ara4FN + H2O <=> Undecaprenyl phosphate alpha-L-Ara4N + Formate (R07662, EC 3.5.1.-). Catalysed by undecaprenyl phosphate-alpha-L-ara4FN deformylase: KPNIH32_26075.

dTDP-L-Rha biosynthesis, Glc-1P => dTDP-L-Rha (module M00793, complete in this genome)
1) D-Glucose 1-phosphate => dTDP-glucose. dTTP + D-Glucose 1-phosphate <=> Diphosphate + dTDP-glucose (R02328, EC 2.7.7.24). Catalysed by glucose-1-phosphate thymidylyltransferase: KPNIH32_00740, KPNIH32_18340.
2) dTDP-glucose => dTDP-4-oxo-6-deoxy-D-glucose. dTDP-glucose <=> dTDP-4-oxo-6-deoxy-D-glucose + H2O (R06513, EC 4.2.1.46). Catalysed by dTDP-glucose 4,6-dehydratase: KPNIH32_00735, KPNIH32_18345.
3) dTDP-4-oxo-6-deoxy-D-glucose <=> dTDP-4-dehydro-beta-L-rhamnose (R06514, EC 5.1.3.13). Catalysed by dTDP-4-dehydrorhamnose 3,5-epimerase: KPNIH32_18330.
4) dTDP-4-dehydro-beta-L-rhamnose => dTDP-L-rhamnose. dTDP-L-rhamnose + NADP+ <=> dTDP-4-dehydro-beta-L-rhamnose + NADPH + H+ (R02777, EC 1.1.1.133). Catalysed by dTDP-4-dehydrorhamnose reductase: KPNIH32_18335.

dTDP-D-Fuc4NAc biosynthesis, Glc-1P => dTDP-D-Fuc4NAc (module M01025, complete in this genome)
1) D-Glucose 1-phosphate => dTDP-glucose. Reaction R02328 (KPNIH32_00740, KPNIH32_18340), as in step 1 of module M00793.
2) dTDP-glucose => dTDP-4-oxo-6-deoxy-D-glucose. Reaction R06513 (KPNIH32_00735, KPNIH32_18345), as in step 2 of module M00793.
3) dTDP-4-oxo-6-deoxy-D-glucose => dTDP-4-amino-4,6-dideoxy-D-galactose. dTDP-4-amino-4,6-dideoxy-D-galactose + 2-Oxoglutarate <=> dTDP-4-oxo-6-deoxy-D-glucose + L-Glutamate (R04438, EC 2.6.1.59). Catalysed by dTDP-4-amino-4,6-dideoxygalactose transaminase: KPNIH32_00750.
4) dTDP-4-amino-4,6-dideoxy-D-galactose => dTDP-4-acetamido-4,6-dideoxy-alpha-D-galactose. Acetyl-CoA + dTDP-4-amino-4,6-dideoxy-D-galactose <=> CoA + dTDP-4-acetamido-4,6-dideoxy-alpha-D-galactose (R10142, EC 2.3.1.210). Catalysed by dTDP-4-amino-4,6-dideoxy-D-galactose acyltransferase: KPNIH32_00745.

UDP-Glc biosynthesis, Glc => UDP-Glc (module M00549, complete in this genome)
1) alpha-D-Glucose => alpha-D-Glucose 6-phosphate. ATP + alpha-D-Glucose <=> ADP + alpha-D-Glucose 6-phosphate (R01786, EC 2.7.1.2). Catalysed by glucokinase: glk (KPNIH32_19565).
2) alpha-D-Glucose 6-phosphate => D-Glucose 1-phosphate. D-Glucose 1-phosphate <=> alpha-D-Glucose 6-phosphate (R00959, EC 5.4.2.2). Catalysed by phosphoglucomutase: KPNIH32_08055.
3) D-Glucose 1-phosphate => UDP-glucose. UTP + D-Glucose 1-phosphate <=> Diphosphate + UDP-glucose (R00289, EC 2.7.7.9). Catalysed by UTP--glucose-1-phosphate uridylyltransferase: KPNIH32_16155, KPNIH32_18400.

UDP-Gal biosynthesis, Gal => UDP-Gal (module M00554, complete in this genome)
1) alpha-D-Galactose => alpha-D-Galactose 1-phosphate. ATP + alpha-D-Galactose <=> ADP + alpha-D-Galactose 1-phosphate (R01092, EC 2.7.1.6). Catalysed by galactokinase: KPNIH32_08330.
2) alpha-D-Galactose 1-phosphate => UDP-alpha-D-galactose. UDP-glucose + alpha-D-Galactose 1-phosphate <=> D-Glucose 1-phosphate + UDP-alpha-D-galactose (R00955, EC 2.7.7.12). Catalysed by UDPglucose--hexose-1-phosphate uridylyltransferase: KPNIH32_08335.

UDP-ManNAcA biosynthesis, UDP-GlcNAc => UDP-ManNAcA (module M01014, complete in this genome)
1) UDP-N-acetyl-alpha-D-glucosamine <=> UDP-N-acetyl-D-mannosamine (R00420, EC 5.1.3.14). Catalysed by UDP-N-acetylglucosamine 2-epimerase (non-hydrolysing): KPNIH32_00725.
2) UDP-N-acetyl-D-mannosamine => UDP-N-acetyl-D-mannosaminouronate. UDP-N-acetyl-D-mannosamine + 2 NAD+ + H2O <=> UDP-N-acetyl-D-mannosaminouronate + 2 NADH + 2 H+ (R03317, EC 1.1.1.336). Catalysed by UDP-N-acetyl-D-mannosaminuronic acid dehydrogenase: wecC (KPNIH32_00730).

UDP-Galf biosynthesis, UDP-Glc => UDP-Galf (module M01004, complete in this genome)
1) UDP-glucose <=> UDP-alpha-D-galactose (R00291, EC 5.1.3.2). Catalysed by UDP-glucose 4-epimerase: KPNIH32_08340.
2) UDP-alpha-D-galactose <=> UDP-alpha-D-galactofuranose (R00505, EC 5.4.99.9). Catalysed by UDP-galactopyranose mutase: KPNIH32_18265.

GDP-DDmanHep biosynthesis, sedoheptulose-7P => GDP-DDmanHep (module M01028, partly present)
1) Sedoheptulose 7-phosphate <=> D-glycero-alpha-D-manno-Heptose 7-phosphate (R09769, EC 5.3.1.28). Catalysed by D-sedoheptulose 7-phosphate isomerase: gmhA.
2) D-glycero-alpha-D-manno-Heptose 7-phosphate => D-glycero-alpha-D-manno-Heptose 1,7-bisphosphate. Reaction R09770. No gene is listed for this step.
3) D-glycero-alpha-D-manno-Heptose 1,7-bisphosphate => D-glycero-alpha-D-manno-Heptose 1-phosphate. D-glycero-alpha-D-manno-Heptose 1,7-bisphosphate + H2O <=> D-glycero-alpha-D-manno-Heptose 1-phosphate + Orthophosphate (R09771, EC 3.1.3.83). Catalysed by D-glycero-D-manno-heptose 1,7-bisphosphate phosphatase: KPNIH32_04975.
4) D-glycero-alpha-D-manno-Heptose 1-phosphate => GDP-D-glycero-alpha-D-manno-heptose. Reaction R09772. No gene is listed for this step.

Further reactions
* D-Fructose 6-phosphate <=> D-Mannose 6-phosphate. D-Mannose 6-phosphate <=> D-Fructose 6-phosphate (R00772, EC 5.3.1.8). Catalysed by mannose-6-phosphate isomerase: KPNIH32_12395.
* 1,6-Anhydro-N-acetyl-beta-muramate => N-Acetylmuramic acid 6-phosphate. ATP + 1,6-Anhydro-N-acetyl-beta-muramate + H2O <=> ADP + N-Acetylmuramic acid 6-phosphate (R12755, EC 2.7.1.170). Catalysed by anhydro-N-acetylmuramic acid kinase: anmK (KPNIH32_14965).
* UDP-glucuronate <=> UDP-D-galacturonate (R01385, EC 5.1.3.6). Catalysed by UDP-glucuronate 4-epimerase: KPNIH32_18295, KPNIH32_18320.
* D-Glucose 1-phosphate => ADP-glucose. ATP + D-Glucose 1-phosphate <=> Diphosphate + ADP-glucose (R00948, EC 2.7.7.27). Catalysed by glucose-1-phosphate adenylyltransferase: glgC (KPNIH32_25825).
* alpha-D-Glucose 6-phosphate <=> D-Fructose 6-phosphate (R13199, EC 5.3.1.9). Catalysed by glucose-6-phosphate isomerase: pgi (KPNIH32_01385).
* UDP-L-arabinose <=> UDP-L-arabinofuranose (R09009, EC 5.4.99.9). Catalysed by UDP-galactopyranose mutase: KPNIH32_18265.
* D-Fructose => D-Fructose 6-phosphate. ATP + D-Fructose <=> ADP + D-Fructose 6-phosphate (R00760, EC 2.7.1.4). Catalysed by fructokinase: KPNIH32_05660, KPNIH32_06955, KPNIH32_21725.

Modules complete in this genome
* CMP-KDO biosynthesis, ribulose-5P => CMP-KDO (M00063)
* ADP-LDmanHep biosynthesis, sedoheptulose-7P => ADP-LDmanHep (M00064)
* UDP-Glc biosynthesis, Glc => UDP-Glc (M00549)
* Und-P-alpha-L-Ara4N biosynthesis, UDP-Glc => UDP-L-Ara4FN => Und-P-alpha-L-Ara4N (M00761)
* UDP-Gal biosynthesis, Gal => UDP-Gal (M00554)
* dTDP-L-Rha biosynthesis, Glc-1P => dTDP-L-Rha (M00793)
* UDP-GlcNAc biosynthesis, prokaryotes, Fru-6P => UDP-GlcNAc (M00909)
* UDP-MurNAc biosynthesis, Fru-6P => UDP-MurNAc (M00995)
* UDP-GlcA/GalA biosynthesis, UDP-Glc => UDP-GlcA => UDP-GalA (M00999)
* UDP-ManNAcA biosynthesis, UDP-GlcNAc => UDP-ManNAcA (M01014)
* UDP-Galf biosynthesis, UDP-Glc => UDP-Galf (M01004)
* dTDP-D-Fuc4NAc biosynthesis, Glc-1P => dTDP-D-Fuc4NAc (M01025)
